Glutamate metabolism in Chlamydomonas reinhardtii
Subsystem of iCre1355_auto (FarukEfe/McMasterU-iGEM-2025-Modelling), a genome-scale metabolic model of Chlamydomonas reinhardtii. It holds 26 reactions and 33 genes.

1. glutathione-disulfide reductase (GDR), EC 1.8.1.7
   Oxidized glutathione + NADH + H+ → 2 Reduced glutathione + NAD+  (cytosol)
   Genes: Cre09.g396252.t1.1 or Cre06.g262100.t1.1

2. glutathione-disulfide reductase (NADP) (GDR_nadp)
   Oxidized glutathione + NADPH + H+ → 2 Reduced glutathione + NADP+  (cytosol)
   Genes: Cre09.g396252.t1.1 or Cre06.g262100.t1.1

3. glutathione-disulfide reductase (NADP), chloroplast (GDR_nadp_h), EC 1.8.1.7
   Oxidized glutathione + NADPH + H+ → 2 Reduced glutathione + NADP+  (chloroplast)
   Genes: Cre09.g396252.t1.1 or Cre06.g262100.t1.1

4. glutathione-disulfide reductase (NADP), mitochondria (GDR_nadp_m)
   Oxidized glutathione + NADPH + H+ → 2 Reduced glutathione + NADP+  (mitochondria)
   Genes: Cre09.g396252.t1.1 or Cre06.g262100.t1.1

5. glutathione-disulfide reductase, chloroplast (GDRh), EC 1.8.1.7
   Oxidized glutathione + NADH + H+ → 2 Reduced glutathione + NAD+  (chloroplast)
   Genes: Cre09.g396252.t1.1 or Cre06.g262100.t1.1

6. glutathione-disulfide reductase, mitochondria (GDRm), EC 1.8.1.7
   Oxidized glutathione + NADH + H+ → 2 Reduced glutathione + NAD+  (mitochondria)
   Genes: Cre09.g396252.t1.1 or Cre06.g262100.t1.1

7. aspartate aminotransferase, mitochondrial (ASPATm)
   2-Oxoglutarate + L-Aspartate ⇌ L-Glutamate + Oxaloacetate  (mitochondria)
   Genes: Cre02.g097900.t1.2 or Cre09.g387726.t1.1 or Cre06.g257950.t1.2 or Cre02.g147302.t1.1

8. 4-aminobutanoate:2-oxoglutarate aminotransferase (ABAT)
   4-Aminobutanoate + 2-Oxoglutarate ⇌ Succinic semialdehyde + L-Glutamate  (mitochondria)
   Genes: Cre09.g413750.t1.1

9. glutamate dehydrogenase, mitochondria (GDHm), EC 1.4.1.2, 1.4.1.3, 1.4.1.4
   L-Glutamate + NAD+ + H2O → 2-Oxoglutarate + Ammonium + NADH + H+  (mitochondria)
   Genes: Cre05.g232150.t1.2 or Cre09.g388800.t1.2

10. glutamate---ammonia ligase, mitochondria (GALm), EC 6.3.1.2
   ATP + L-Glutamate + Ammonium → ADP + Phosphate + L-Glutamine + H+  (mitochondria)

11. arginine decarboxylase (ARGD)
   L-Glutamate + H+ → 4-Aminobutanoate + CO2  (cytosol)
   Genes: Cre02.g105150.t1.1

12. arginine decarboxylase, chloroplast (ARGDh), EC 4.1.1.15
   L-Glutamate + H+ → 4-Aminobutanoate + CO2  (chloroplast)
   Genes: Cre02.g105150.t1.1

13. glutamate---ammonia ligase, cytosol (GAL)
   ATP + L-Glutamate + Ammonium → ADP + Phosphate + L-Glutamine + H+  (cytosol)
   Genes: Cre03.g146627.t1.1 or Cre02.g113200.t1.1 or Cre03.g207250.t1.2

14. glutamine---tRNA ligase (GLNTL)
   ATP + L-Glutamine + tRNA(Gln) → AMP + Diphosphate + L-Glutaminyl-tRNA(Gln) + H+  (cytosol)
   Genes: Cre14.g614900.t1.2 or Cre14.g614900.t2.1

15. glutamine-tRNA aminoacylhydrolase (GLNTAH)
   L-Glutaminyl-tRNA(Gln) + H2O → L-Glutamine + tRNA(Gln)  (cytosol)
   Genes: Cre17.g747297.t1.1 or Cre02.g076600.t1.2

16. glutaminase (GAM), EC 1.4.1.13, 1.4.7.1, 3.5.1.2
   L-Glutamine + H2O → L-Glutamate + Ammonium  (chloroplast)

17. glutamate---cysteine ligase (GCL), EC 6.3.2.2
   ATP + L-Glutamate + L-Cysteine → ADP + Phosphate + gamma-L-Glutamyl-L-cysteine + H+  (chloroplast)
   Genes: Cre02.g077100.t1.2

18. glutathione synthase (GTHS), EC 6.3.2.3
   ATP + gamma-L-Glutamyl-L-cysteine + Glycine → ADP + Phosphate + Reduced glutathione + 2 H+  (chloroplast)
   Genes: Cre17.g708800.t1.1

19. glutamate---ammonia ligase, chloroplast (GALh), EC 6.3.1.2
   ATP + L-Glutamate + Ammonium → ADP + Phosphate + L-Glutamine + H+  (chloroplast)
   Genes: Cre12.g530600.t1.1 or Cre12.g530650.t1.1 or Cre12.g530650.t2.1

20. glutamate synthase (ferrodoxin dependent) (GLUS_ferr), EC 1.4.7.1
   L-Glutamine + 2-Oxoglutarate + 2 Reduced ferredoxin → 2 L-Glutamate + 2 Oxidized ferredoxin + 2 H+  (chloroplast)
   Genes: Cre12.g514050.t1.2 and (Cre16.g658400.t1.2 or Cre17.g700950.t1.2 or Cre03.g183850.t1.2 or Cre06.g306350.t1.2 or Cre07.g334800.t1.2 or Cre07.g334800.t2.1)

21. glutamate dehydrogenase (GDH), EC 1.4.1.2, 1.4.1.3, 1.4.1.4
   L-Glutamate + NAD+ + H2O → 2-Oxoglutarate + Ammonium + NADH + H+  (chloroplast)

22. glutamate synthase (NADH) (GLUS), EC 1.4.1.14
   L-Glutamine + 2-Oxoglutarate + NADH + H+ → 2 L-Glutamate + NAD+  (chloroplast)
   Genes: Cre13.g592200.t1.2

23. glutamate dehydrogenase [NAD(P)+] (GDH_nadp), EC 1.4.1.13, 1.4.1.3, 1.4.1.4
   L-Glutamate + NADP+ + H2O → 2-Oxoglutarate + Ammonium + NADPH + H+  (chloroplast)

24. 5-phosphoribosylamine:diphosphate phospho-alpha-D-ribosyltransferase, chloroplast (PRDPARh), EC 2.4.2.14
   L-Glutamine + 5-Phospho-alpha-D-ribose 1-diphosphate + H2O → 5-Phospho-beta-D-ribosylamine + Diphosphate + L-Glutamate + 2 H+  (chloroplast)
   Genes: Cre05.g234638.t1.1

25. glutamate---tRNA ligase (GLUTL)
   ATP + L-Glutamate + tRNA(Glu) → AMP + Diphosphate + L-Glutamyl-tRNA(Glu) + H+  (cytosol)
   Genes: Cre07.g313700.t1.1 or Cre11.g467547.t1.1

26. glutamate-tRNA aminoacylhydrolase (GLUTAH)
   L-Glutamyl-tRNA(Glu) + H2O → L-Glutamate + tRNA(Glu)  (cytosol)
   Genes: Cre17.g747297.t1.1 or Cre02.g076600.t1.2